One subsystem of AGORA2 Escherichia coli SEPT362, a genome-scale metabolic model of Escherichia coli SEPT362, version 2.01: 25 reactions and 34 genes.

1. aconitase (half-reaction A, Citrate hydro-lyase), EC 4.2.1.3
   Citrate <=> cis-Aconitate + H2O  (cytosol)
   Genes: A364_RS23635 or (A364_RS17980 and A364_RS17980)
   MetaNetX MNXR443

2. aconitase (half-reaction B, Isocitrate hydro-lyase), EC 4.2.1.3
   cis-Aconitate + H2O <=> Isocitrate  (cytosol)
   Genes: A364_RS23635 or (A364_RS17980 and A364_RS17980)
   MetaNetX MNXR30609

3. isocitrate dehydrogenase NAD irreversible
   Isocitrate + NAD+ => 2-Oxoglutarate + CO2 + NADH  (cytosol)

4. 2-oxoglutarate dehydrogenase, EC 1.2.4.2
   2-Oxoglutarate + H+ + Thiamine diphosphate => 3-Carboxy-1-hydroxypropyl-ThPP + CO2  (cytosol)
   Genes: 1196033.3.252_13.peg or 1196033.3.828_11.peg or 1196033.3.829_12.peg
   MetaNetX MNXR70375

5. 3-Carboxy-1-hydroxypropyl-ThPP:lipoamide, EC 1.2.4.2
   3-Carboxy-1-hydroxypropyl-ThPP + lipoamide <=> S-Succinyldihydrolipoamide + Thiamine diphosphate  (cytosol)
   Genes: 1196033.3.252_13.peg or 1196033.3.828_11.peg or 1196033.3.829_12.peg
   MetaNetX MNXR79613

6. Isocitrate Dehydrogenase (NADP), EC 1.1.1.42
   Isocitrate + NADP+ => 2-Oxoglutarate + CO2 + NADPH  (cytosol)
   Genes: 1196033.3.1331_7.peg

7. Isocitrate lyase, EC 4.1.3.1
   Isocitrate => glyoxylate + Succinate  (cytosol)
   Genes: 1196033.3.4286_41.peg
   MetaNetX MNXR31733

8. succinate dehydrogenase
   FAD + Succinate => FADH2 + Fumarate  (cytosol)

9. fumarate reductase, EC 1.3.99.1
   Fumarate + Menaquinol 8 => Menaquinone 8 + Succinate  (cytosol)
   Genes: 1196033.3.4440_26.peg or 1196033.3.4441_24.peg or 1196033.3.4443_22.peg
   MetaNetX MNXR26704

10. Malate dehydrogenase (menaquinone 8 as acceptor), EC 1.1.5.4
   L-malate + Menaquinone 8 => Menaquinol 8 + Oxaloacetate  (cytosol)
   Genes: 1196033.3.2350_40.peg
   MetaNetX MNXR26688

11. Malate Dehydrogenase, EC 1.1.1.299, 1.1.1.37
   L-malate + NAD+ <=> H+ + NADH + Oxaloacetate  (cytosol)
   Genes: 1196033.3.3444_38.peg or 1196033.3.941_38.peg
   Rhea 21435; KEGG R00342; MetaNetX MNXR101439

12. Oxaloacetate synthase, reversible, EC 2.3.3.1, 2.3.3.3, 4.1.3.7
   Citrate + CoA + H+ <=> Acetyl-CoA + H2O + Oxaloacetate  (cytosol)
   Genes: 1196033.3.820.peg
   MetaNetX MNXR1298

13. phosphoenolpyruvate carboxykinase, EC 4.1.1.49
   ATP + Oxaloacetate => ADP + CO2 + Phosphoenolpyruvate  (cytosol)

14. succinate dehydrogenase (irreversible) (menaquinone8)
   Menaquinone 8 + Succinate => Fumarate + Menaquinol 8  (cytosol)
   Genes: 1196033.3.823_29.peg or 1196033.3.824_33.peg

15. fumarate reductase, EC 1.3.99.1
   2-Demethylmenaquinol 8 + Fumarate => 2-Demethylmenaquinone 8 + Succinate  (cytosol)
   Genes: 1196033.3.4440_26.peg or 1196033.3.4441_24.peg or 1196033.3.4443_22.peg
   MetaNetX MNXR69006

16. succinate dehydrogenase (irreversible), EC 1.3.5.2
   Ubiquinone-8 + Succinate => Fumarate + Ubiquinol-8  (cytosol)
   Genes: 1196033.3.823_29.peg or 1196033.3.824_33.peg
   MetaNetX MNXR69008

17. fumarate reductase, EC 1.3.99.1
   Fumarate + Ubiquinol-8 => Ubiquinone-8 + Succinate  (cytosol)

18. succinyl-CoA synthetase (ADP-forming), EC 6.2.1.5
   ATP + CoA + Succinate <=> ADP + phosphate + Succinyl-CoA  (cytosol)
   Genes: 1196033.3.830_21.peg or 1196033.3.831_20.peg
   MetaNetX MNXR4958

19. succinyl-CoA:enzyme N6-(dihydrolipoyl)lysine S-succinyltransferase, irreversible
   dihydrolipoamide + Succinyl-CoA => S-Succinyldihydrolipoamide + CoA  (cytosol)
   Genes: 1196033.3.252_13.peg or 1196033.3.828_11.peg or 1196033.3.829_12.peg

20. Fumarase, EC 4.2.1.2
   Fumarate + H2O <=> L-malate  (cytosol)
   Genes: 1196033.3.1723_36.peg or 1196033.3.1724_34.peg or 1196033.3.4391_35.peg or 1196033.3.4426_36.peg
   Rhea 12463; KEGG R01082; MetaNetX MNXR99705

21. (S)-Malate:FAD oxidoreductase, irreversible
   FAD + L-malate => FADH2 + Oxaloacetate  (cytosol)
   Genes: A364_RS13715

22. Malate dehydrogenase (ubiquinone 8 as acceptor), EC 1.1.5.4
   L-malate + Ubiquinone-8 => Oxaloacetate + Ubiquinol-8  (cytosol)
   Genes: 1196033.3.2350_40.peg
   MetaNetX MNXR69427

23. malic enzyme (NAD), EC 1.1.1.38
   L-malate + NAD+ => CO2 + NADH + Pyruvate  (cytosol)
   Genes: A364_RS17210
   MetaNetX MNXR3470

24. Citrate Lyase, EC 4.1.3.6
   Citrate => Acetate + Oxaloacetate  (cytosol)
   Genes: A364_RS21395 or A364_RS21400 or A364_RS21390
   Rhea 10763; KEGG R00362; MetaNetX MNXR96731

25. succinate dehyrdogenase, EC 1.3.99.1
   FADH2 + Ubiquinone-8 <=> FAD + Ubiquinol-8  (cytosol)
   Genes: ((A364_RS03720 or A364_RS20955) and (A364_RS20960 or A364_RS03450 or A364_RS03715)) or A364_RS20970 or A364_RS20965
   MetaNetX MNXR84240

Genes: 1196033.3.252_13.peg, 1196033.3.828_11.peg, 1196033.3.829_12.peg, A364_RS23635, A364_RS17980, A364_RS21395, A364_RS21400, A364_RS21390, 1196033.3.4440_26.peg, 1196033.3.4441_24.peg, 1196033.3.4443_22.peg, 1196033.3.1723_36.peg, 1196033.3.1724_34.peg, 1196033.3.4391_35.peg, 1196033.3.4426_36.peg, 1196033.3.1331_7.peg, 1196033.3.4286_41.peg, A364_RS13715, 1196033.3.3444_38.peg, 1196033.3.941_38.peg, 1196033.3.2350_40.peg, A364_RS17210, 1196033.3.820.peg, A364_RS03720, A364_RS20955, A364_RS20960, A364_RS03450, A364_RS03715, A364_RS20970, A364_RS20965, 1196033.3.823_29.peg, 1196033.3.824_33.peg, 1196033.3.830_21.peg, 1196033.3.831_20.peg

Subsystem: Citric acid cycle